Cardiolipin Biosynthesis CL(i-13:0/a-15:0/i-24:0/a-21:0) (SMP0055894, PW056811)

Organism: Homo sapiens
Category: Disease

Summary:
Cardiolipin (CL) is an important component of the inner mitochondrial membrane where it constitutes about 20% of the total lipid composition. It is essential for the optimal function of numerous enzymes that are involved in mitochondrial energy metabolism. (Wikipedia) Cardiolipin biosynthesis occurs mainly in the mitochondria, but there also exists an alternative synthesis route for CDP-diacylglycerol that takes place in the endoplasmic reticulum. This second route may supplement this pathway. All membrane-localized enzymes are coloured dark green in the image. First, dihydroxyacetone phosphate (or glycerone phosphate) from glycolysis is used by the cytosolic enzyme glycerol-3-phosphate dehydrogenase [NAD(+)] to synthesize sn-glycerol 3-phosphate. Second, the mitochondrial outer membrane enzyme glycerol-3-phosphate acyltransferase esterifies an acyl-group to the sn-1 position of sn-glycerol 3-phosphate to form 1-acyl-sn-glycerol 3-phosphate (lysophosphatidic acid or LPA). Third, the enzyme 1-acyl-sn-glycerol-3-phosphate acyltransferase converts LPA into phosphatidic acid (PA or 1,2-diacyl-sn-glycerol 3-phosphate) by esterifying an acyl-group to the sn-2 position of the glycerol backbone. PA is then transferred to the inner mitochondrial membrane to continue cardiolipin synthesis. Fourth, magnesium-dependent phosphatidate cytidylyltransferase catalyzes the conversion of PA into CDP-diacylglycerol. Fifth, CDP-diacylglycerol--glycerol-3-phosphate 3-phosphatidyltransferase synthesizes phosphatidylglycerophosphate (PGP). Sixth, phosphatidylglycerophosphatase and protein-tyrosine phosphatase dephosphorylates PGP to form phosphatidylglycerol (PG). Last, cardiolipin synthase catalyzes the synthesis of cardiolipin by transferring a phosphatidyl group from a second CDP-diacylglycerol to PG. It requires a divalent metal cation cofactor. Newly synthesized cardiolipins undergo remodeling, a process carried out by the enzyme tafazzin. A mutated tafazzin gene disrupts this post-synthetic remodeling and causes Barth syndrome (BTHS), an X-linked human disease (PMID: 16973164). BTHS patients seem to lack acyl specificity and consequently, many potential cardiolipin species can exist (PMID: 16226238).

Proteins:
Phosphatidate cytidylyltransferase 2 (CDS2, O95674); Cardiolipin synthase (CRLS1, Q9UJA2); CDP-diacylglycerol--glycerol-3-phosphate 3-phosphatidyltransferase, mitochondrial (PGS1, Q32NB8); Glycerol-3-phosphate acyltransferase 1, mitochondrial (GPAM, Q9HCL2); Glycerol-3-phosphate dehydrogenase [NAD(+)], cytoplasmic (GPD1, P21695); Phosphatidylglycerophosphatase and protein-tyrosine phosphatase 1 (PTPMT1, Q8WUK0); 1-acyl-sn-glycerol-3-phosphate acyltransferase epsilon (AGPAT5, Q9NUQ2)

Metabolites:
Anteisopentadecanoyl-CoA; CDP-DG(i-13:0/a-15:0); CDP-DG(i-24:0/a-21:0); CL(i-13:0/a-15:0/i-24:0/a-21:0); Coenzyme A; Cytidine monophosphate; Cytidine triphosphate; Dihydroxyacetone phosphate; Glycerol 3-phosphate; Hydrogen Ion; Isotridecanoyl-CoA; LPA(i-13:0/0:0); NAD; NADH; PA(i-13:0/a-15:0); PG(i-13:0/a-15:0); PGP(i-13:0/a-15:0); Phosphate; Pyrophosphate; Water

Steps:
1. NADH + Dihydroxyacetone phosphate + Hydrogen Ion => NAD + Glycerol 3-phosphate; enzyme: Glycerol-3-phosphate dehydrogenase [NAD(+)], cytoplasmic (GPD1)
2. Isotridecanoyl-CoA + Glycerol 3-phosphate => Coenzyme A + LPA(i-13:0/0:0); enzyme: Glycerol-3-phosphate acyltransferase 1, mitochondrial (GPAM)
3. LPA(i-13:0/0:0) + Anteisopentadecanoyl-CoA => Coenzyme A + PA(i-13:0/a-15:0); enzyme: 1-acyl-sn-glycerol-3-phosphate acyltransferase epsilon (AGPAT5)
4. Cytidine triphosphate + PA(i-13:0/a-15:0) => CDP-DG(i-13:0/a-15:0) + Pyrophosphate; enzyme: Phosphatidate cytidylyltransferase 2 (CDS2); EC 2.7.7.41
5. CDP-DG(i-13:0/a-15:0) + Glycerol 3-phosphate => PGP(i-13:0/a-15:0) + Cytidine monophosphate; enzyme: CDP-diacylglycerol--glycerol-3-phosphate 3-phosphatidyltransferase, mitochondrial (PGS1); EC 2.7.8.5
6. PGP(i-13:0/a-15:0) + Water => PG(i-13:0/a-15:0) + Phosphate; enzyme: Phosphatidylglycerophosphatase and protein-tyrosine phosphatase 1 (PTPMT1)
7. CDP-DG(i-24:0/a-21:0) + PG(i-13:0/a-15:0) => Cytidine monophosphate + CL(i-13:0/a-15:0/i-24:0/a-21:0); enzyme: Cardiolipin synthase (CRLS1)

Linked pathways:
Glycolysis via Dihydroxyacetone phosphate

References:
PMID 16678169, PMID 21173190, PMID 22409430, PMID 18238778, PMID 16460752, PMID 24549054, PMID 7772607, PMID 14702039, PMID 17974005